filtered-Reactions.tbl (DriesClose/Validation-PaRMMoSaHN): 4-aminobutanoate degradation V
Organism: an organism or community that the file does not name
10 reactions and 7 genes.

1. 4-Hydroxybutanoate:NAD+ oxidoreductase, EC 1.1.1.61
   NAD + 4-Hydroxybutanoate <-> H+ + NADH + 4-Oxobutanoate  (cytosol)
   Genes: BCPNCO_08160

2. 4-Aminobutanoate:2-oxoglutarate aminotransferase, EC 2.6.1.19
   2-Oxoglutarate + GABA <-> L-Glutamate + 4-Oxobutanoate  (cytosol)
   Genes: BCPNCO_07445

3. L-Glutamate:NAD+ oxidoreductase (deaminating), EC 1.4.1.2
   H2O + NAD + L-Glutamate <-> H+ + NH3 + NADH + 2-Oxoglutarate  (cytosol)
   Genes: BCPNCO_03940

4. beta-alanine:2-oxoglutarate aminotransferase, EC 2.6.1.19
   2-Oxoglutarate + beta-Alanine <-> L-Glutamate + 3-Oxopropanoate  (cytosol)
   Genes: BCPNCO_07120 or BCPNCO_07445

5. Butyryl-CoA dehydrogenase (Etf complex), EC 1.3.1.109
   2 NADH + Crotonyl-CoA + 2 Oxidizedferredoxin -> 2 NAD + Butyryl-CoA + 2 Reducedferredoxin  (cytosol)
   Genes: BCPNCO_12975 or BCPNCO_13890

6. Butanoyl-CoA:acetate CoA-transferase, EC 2.8.3.8
   Acetate + Butyryl-CoA <-> Acetyl-CoA + Butyrate  (cytosol)
   Genes: BCPNCO_19945

7. Acetoacetyl-CoA:acetate CoA-transferase, EC 2.8.3.8
   Acetoacetyl-CoA + Acetate <-> Acetyl-CoA + Acetoacetate  (cytosol)
   Genes: BCPNCO_19945

8. 3-hydroxy-5-oxohexanoyl-CoA:acetate CoA-transferase, EC 2.8.3.8
   H+ + Acetyl-CoA + 3-Hydroxy-5-oxohexanoate <-> Acetate + 3-Hydroxy-5-oxohexanoyl-CoA  (cytosol)
   Genes: BCPNCO_19945

9. Acyl-CoA:acetate CoA-transferase, EC 2.8.3.8
   Acetate + Acyl-CoA -> H+ + Acetyl-CoA + Alkanate  (cytosol)
   Genes: BCPNCO_19945

10. Acetyl-CoA:hexanoate-CoA transferase, EC 2.8.3.8
   Acetyl-CoA + Hexanoate <-> Acetate + Hexanoyl-CoA  (cytosol)
   Genes: BCPNCO_19945